AGORA2 Streptococcus agalactiae GB00264: Plant polysaccharide degradation
Organism: Streptococcus agalactiae GB00264
5 reactions and 4 genes.

reaction | equation | compartment | EC | gene rule | PMID
ABGAFT: UDP-apiose:apigenin 7-O-beta-D-glucoside 2-O-beta-D-apiofuranosyltransferase | Apigenin 7-O-beta-D-glucoside + UDP-apiose <=> Apigenin 7-O-[beta-D-apiosyl-(1->2)-beta-D-glucoside] + H+ + UDP | cytosol | - | SAG0322_RS118510 | -
DGNTH: Digalacturonate hydrolase | Digalacturonate + H2O <=> 2 D-Galacturonate | cytosol | - | SAG0322_RS115545 | -
GALS3: a-galactosidase (melibiose) | H2O + Melibiose => D-Galactose + D-glucose | cytosol | 3.2.1.22 | WP_001122132.1 or SAG0322_RS111120 | -
STYSGH: a-galactosidase (stachyose) | H2O + Stachyose <=> D-Galactose + Raffinose | cytosol | 3.2.1.22 | SAG0322_RS111120 or WP_001122132.1 | -
RAFGH: Raffinose galactohydrolase | H2O + Raffinose => D-Galactose + Sucrose | cytosol | 3.2.1.22 | SAG0322_RS111120 or WP_001122132.1 | -